One subsystem of The Consensus Genome-Scale Metabolic Model of Yeast (hongzhonglu/digital_cell_course), a genome-scale metabolic model of Saccharomyces cerevisiae S288C: 211 reactions and 95 genes.

reaction | equation | compartment | EC | gene rule | PMID
ATPase, cytosolic | ATP [cytoplasm] + H2O [cytoplasm] → ADP [cytoplasm] + H+ [extracellular] + phosphate [cytoplasm] | several | 3.6.1.5, 3.6.3.6 | (PMP1 [YCR024C-A] and PMP2 [YEL017C-A] and PMA1 [YGL008C]) or (PMP1 [YCR024C-A] and PMP2 [YEL017C-A] and PMA2 [YPL036W]) or YND1 [YER005W] | 10409709
(R,R)-butanediol transport | (R,R)-2,3-butanediol [cytoplasm] ⇌ (R,R)-2,3-butanediol [extracellular] | several | - | - | 10938079
2-methylbutyl transport | 2-methylbutyl acetate [cytoplasm] → 2-methylbutyl acetate [extracellular] | several | - | - | 10653746
4-aminobutyrate transport | gamma-aminobutyrate [extracellular] + H+ [extracellular] → gamma-aminobutyrate [cytoplasm] + H+ [cytoplasm] | several | - | UGA4 [YDL210W] or PUT4 [YOR348C] | -
5-formyltetrahydrofolic acid transport | 5-formyltetrahydrofolic acid [extracellular] ⇌ 5-formyltetrahydrofolic acid [cytoplasm] | several | - | - | 8573145
acetic ester transport | ethyl acetate [cytoplasm] → ethyl acetate [extracellular] | several | - | - | 10653746
adenosine transport | adenosine [extracellular] + H+ [extracellular] → adenosine [cytoplasm] + H+ [cytoplasm] | several | - | FUN26 [YAL022C] | 10827169
ammonia transport | ammonium [extracellular] ⇌ ammonium [cytoplasm] | several | - | ATO3 [YDR384C] or MEP1 [YGR121C] or MEP2 [YNL142W] or MEP3 [YPR138C] | 12966084
cytidine transport | cytidine [extracellular] + H+ [extracellular] → cytidine [cytoplasm] + H+ [cytoplasm] | several | - | FUN26 [YAL022C] | 10827170
cytosine transport | cytosine [extracellular] + H+ [extracellular] → cytosine [cytoplasm] + H+ [cytoplasm] | several | - | FCY2 [YER056C] or FCY21 [YER060W] or FCY22 [YER060W-A] or TPN1 [YGL186C] | -
D-fructose transport | D-fructose [extracellular] → D-fructose [cytoplasm] | several | - | HXT15 [YDL245C] or HXT7 [YDR342C] or HXT6 [YDR343C] or HXT3 [YDR345C] or HXT13 [YEL069C] or HXT10 [YFL011W] or HXT4 [YHR092C] or HXT1 [YHR094C] or HXT5 [YHR096C] or HXT8 [YJL214W] or HXT9 [YJL219W] or HXT16 [YJR158W] or HXT2 [YMR011W] or HXT17 [YNR072W] or HXT11 [YOL156W] | -
D-galactose transport | D-galactose [extracellular] + H+ [extracellular] → D-galactose [cytoplasm] + H+ [cytoplasm] | several | - | HXT10 [YFL011W] or HXT9 [YJL219W] or GAL2 [YLR081W] or HXT14 [YNL318C] or HXT11 [YOL156W] | -
D-mannose transport | D-mannose [extracellular] + H+ [extracellular] → D-mannose [cytoplasm] + H+ [cytoplasm] | several | - | HXT15 [YDL245C] or HXT7 [YDR342C] or HXT1 [YHR094C] or HXT6 [YDR343C] or HXT3 [YDR345C] or HXT13 [YEL069C] or HXT10 [YFL011W] or HXT5 [YHR096C] or HXT8 [YJL214W] or HXT9 [YJL219W] or HXT16 [YJR158W] or HXT17 [YNR072W] or HXT11 [YOL156W] | -
episterol transport | episterol [extracellular] ⇌ episterol [cytoplasm] | several | - | PDR11 [YIL013C] or AUS1 [YOR011W] | 12077145
ergosterol transport | ergosterol [extracellular] ⇌ ergosterol [cytoplasm] | several | - | PDR11 [YIL013C] or AUS1 [YOR011W] | 12077145
fecosterol transport | fecosterol [extracellular] ⇌ fecosterol [cytoplasm] | several | - | PDR11 [YIL013C] or AUS1 [YOR011W] | 12077145
folic acid transport | folate [extracellular] ⇌ folate [cytoplasm] | several | - | - | 15215118
glucose transport | D-glucose [extracellular] → D-glucose [cytoplasm] | several | - | HXT15 [YDL245C] or MPH2 [YDL247W] or HXT7 [YDR342C] or HXT6 [YDR343C] or HXT3 [YDR345C] or STL1 [YDR536W] or HXT13 [YEL069C] or HXT10 [YFL011W] or HXT4 [YHR092C] or HXT1 [YHR094C] or HXT5 [YHR096C] or HXT8 [YJL214W] or HXT9 [YJL219W] or HXT16 [YJR158W] or MPH3 [YJR160C] or GAL2 [YLR081W] or HXT2 [YMR011W] or HXT17 [YNR072W] or HXT11 [YOL156W] or CIN10 [YDR387C] | 10618490
glycerol transport | glycerol [extracellular] + H+ [extracellular] → glycerol [cytoplasm] + H+ [cytoplasm] | several | - | STL1 [YDR536W] or GUP1 [YGL084C] or GUP2 [YPL189W] | 15703210, 21623372
glycine transport | H+ [extracellular] + L-glycine [extracellular] ⇌ H+ [cytoplasm] + L-glycine [cytoplasm] | several | - | AGP1 [YCL025C] or GAP1 [YKR039W] or TAT2 [YOL020W] or PUT4 [YOR348C] or DIP5 [YPL265W] | 9573211
inositol transport | H+ [extracellular] + myo-inositol [extracellular] → H+ [cytoplasm] + myo-inositol [cytoplasm] | several | - | ITR1 [YDR497C] or ITR2 [YOL103W] | -
iron (II) transport | iron(2+) [extracellular] → iron(2+) [cytoplasm] | several | - | FET4 [YMR319C] or FET3 [YMR058W] | 9115232
isoamyl acetate transport | isoamyl acetate [cytoplasm] → isoamyl acetate [extracellular] | several | - | - | 10653746
isobutyl acetate transport | isobutyl acetate [cytoplasm] → isobutyl acetate [extracellular] | several | - | - | 10653746
L-alanine transport | H+ [extracellular] + L-alanine [extracellular] ⇌ H+ [cytoplasm] + L-alanine [cytoplasm] | several | - | AGP1 [YCL025C] or GAP1 [YKR039W] or PUT4 [YOR348C] or DIP5 [YPL265W] | 7495881, 9489675
L-arganine transport | H+ [extracellular] + L-arginine [extracellular] ⇌ H+ [cytoplasm] + L-arginine [cytoplasm] | several | - | CAN1 [YEL063C] or GAP1 [YKR039W] or ALP1 [YNL270C] | -
L-asparagine transport | H+ [extracellular] + L-asparagine [extracellular] ⇌ H+ [cytoplasm] + L-asparagine [cytoplasm] | several | - | AGP1 [YCL025C] or GNP1 [YDR508C] or GAP1 [YKR039W] or DIP5 [YPL265W] | 8660458
L-carnitine transport | (R)-carnitine [extracellular] ⇌ (R)-carnitine [cytoplasm] | several | - | AGP2 [YBR132C] | -
L-cystine transport | H+ [extracellular] + L-cysteine [extracellular] ⇌ H+ [cytoplasm] + L-cysteine [cytoplasm] | several | - | BAP2 [YBR068C] or TAT1 [YBR069C] or AGP1 [YCL025C] or BAP3 [YDR046C] or GNP1 [YDR508C] or GAP1 [YKR039W] or TAT2 [YOL020W] | 9573211
L-glutamine transport | H+ [extracellular] + L-glutamine [extracellular] ⇌ H+ [cytoplasm] + L-glutamine [cytoplasm] | several | - | AGP1 [YCL025C] or GNP1 [YDR508C] or GAP1 [YKR039W] or DIP5 [YPL265W] | -
L-histidine transport | H+ [extracellular] + L-histidine [extracellular] ⇌ H+ [cytoplasm] + L-histidine [cytoplasm] | several | - | TAT1 [YBR069C] or HIP1 [YGR191W] or GAP1 [YKR039W] | -
L-isoleucine transport | H+ [extracellular] + L-isoleucine [extracellular] ⇌ H+ [cytoplasm] + L-isoleucine [cytoplasm] | several | - | BAP2 [YBR068C] or TAT1 [YBR069C] or AGP1 [YCL025C] or BAP3 [YDR046C] or GAP1 [YKR039W] | -
L-leucine transport | H+ [extracellular] + L-leucine [extracellular] ⇌ H+ [cytoplasm] + L-leucine [cytoplasm] | several | - | BAP2 [YBR068C] or TAT1 [YBR069C] or AGP1 [YCL025C] or BAP3 [YDR046C] or GNP1 [YDR508C] or GAP1 [YKR039W] | -
L-lysine transport | H+ [extracellular] + L-lysine [extracellular] ⇌ H+ [cytoplasm] + L-lysine [cytoplasm] | several | - | GAP1 [YKR039W] or LYP1 [YNL268W] | -
L-methionine transport | H+ [extracellular] + L-methionine [extracellular] ⇌ H+ [cytoplasm] + L-methionine [cytoplasm] | several | - | BAP2 [YBR068C] or AGP1 [YCL025C] or BAP3 [YDR046C] or GNP1 [YDR508C] or MUP1 [YGR055W] or MUP3 [YHL036W] or GAP1 [YKR039W] | -
L-phenylalanine transport | H+ [extracellular] + L-phenylalanine [extracellular] ⇌ H+ [cytoplasm] + L-phenylalanine [cytoplasm] | several | - | BAP2 [YBR068C] or AGP1 [YCL025C] or BAP3 [YDR046C] or GAP1 [YKR039W] or TAT2 [YOL020W] | -
L-proline transport | H+ [extracellular] + L-proline [extracellular] ⇌ H+ [cytoplasm] + L-proline [cytoplasm] | several | - | GAP1 [YKR039W] or PUT4 [YOR348C] | -
L-serine transport | H+ [extracellular] + L-serine [extracellular] ⇌ H+ [cytoplasm] + L-serine [cytoplasm] | several | - | AGP1 [YCL025C] or GNP1 [YDR508C] or AGP3 [YFL055W] or GAP1 [YKR039W] or DIP5 [YPL265W] or TMS1 [YDR105C] | -
L-threonine transport | H+ [extracellular] + L-threonine [extracellular] ⇌ H+ [cytoplasm] + L-threonine [cytoplasm] | several | - | AGP1 [YCL025C] or GNP1 [YDR508C] or GAP1 [YKR039W] | 9489675
L-tryptophan transport | H+ [extracellular] + L-tryptophan [extracellular] ⇌ H+ [cytoplasm] + L-tryptophan [cytoplasm] | several | - | BAP2 [YBR068C] or TAT1 [YBR069C] or BAP3 [YDR046C] or GAP1 [YKR039W] or TAT2 [YOL020W] | 9573211
L-tyrosine transport | H+ [extracellular] + L-tyrosine [extracellular] ⇌ H+ [cytoplasm] + L-tyrosine [cytoplasm] | several | - | BAP2 [YBR068C] or TAT1 [YBR069C] or AGP1 [YCL025C] or BAP3 [YDR046C] or GAP1 [YKR039W] or TAT2 [YOL020W] | -
L-valine transport | H+ [extracellular] + L-valine [extracellular] ⇌ H+ [cytoplasm] + L-valine [cytoplasm] | several | - | BAP2 [YBR068C] or TAT1 [YBR069C] or AGP1 [YCL025C] or BAP3 [YDR046C] or GAP1 [YKR039W] | -
lanosterol transport | lanosterol [extracellular] ⇌ lanosterol [cytoplasm] | several | - | PDR11 [YIL013C] or AUS1 [YOR011W] | 12077145
pantothenate transport | (R)-pantothenate [extracellular] + H+ [extracellular] ⇌ (R)-pantothenate [cytoplasm] + H+ [cytoplasm] | several | - | FEN2 [YCR028C] | -
phenethyl acetate transport | phenethyl acetate [cytoplasm] → phenethyl acetate [extracellular] | several | - | - | 10653746
phosphate transport | H+ [extracellular] + phosphate [extracellular] ⇌ H+ [cytoplasm] + phosphate [cytoplasm] | several | - | PHO89 [YBR296C] or PHO87 [YCR037C] or PHO90 [YJL198W] or PHO84 [YML123C] or PHO91 [YNR013C] | -
potassium transport | H+ [extracellular] + potassium [extracellular] ⇌ H+ [cytoplasm] + potassium [cytoplasm] | several | - | NHX1 [YDR456W] or TRK1 [YJL129C] | 3043197
putrescine transport | H+ [cytoplasm] + putrescine [extracellular] ⇌ H+ [extracellular] + putrescine [cytoplasm] | several | - | TPO1 [YLL028W] or TPO4 [YOR273C] | 9920864
pyridoxine symport | H+ [extracellular] + pyridoxine [extracellular] ⇌ H+ [cytoplasm] + pyridoxine [cytoplasm] | several | - | TPN1 [YGL186C] | 12649274
sodium proton antiporter | H+ [extracellular] + sodium [cytoplasm] ⇌ H+ [cytoplasm] + sodium [extracellular] | several | - | NHX1 [YDR456W] or NHA1 [YLR138W] | -
spermidine transport | H+ [cytoplasm] + spermidine [extracellular] ⇌ H+ [extracellular] + spermidine [cytoplasm] | several | - | AGP2 [YBR132C] or DUR3 [YHL016C] or GAP1 [YKR039W] or TPO1 [YLL028W] or TPO4 [YOR273C] or SAM3 [YPL274W] | 17218313, 9920864
spermine transport | H+ [cytoplasm] + spermine [extracellular] ⇌ H+ [extracellular] + spermine [cytoplasm] | several | - | TPO2 [YGR138C] or TPO1 [YLL028W] or TPO4 [YOR273C] or TPO3 [YPR156C] | 9920864
sulfate uniport | sulphate [extracellular] → sulphate [cytoplasm] | several | - | SUL1 [YBR294W] or SUL2 [YLR092W] | -
taurine transport | taurine [cytoplasm] ⇌ taurine [extracellular] | several | - | - | 8293962
uridine transport | H+ [extracellular] + uridine [extracellular] → H+ [cytoplasm] + uridine [cytoplasm] | several | - | FUI1 [YBL042C] | 10827169
water diffusion | H2O [extracellular] ⇌ H2O [cytoplasm] | several | - | AQY2 [YLL052C] or AQY1 [YPR192W] | 9765289
2-isopropylmalate transport | 2-isopropylmalate [cytoplasm] ⇌ 2-isopropylmalate [extracellular] | several | - | - | -
2-methyl-1-butanol transport | 2-methylbutanol [cytoplasm] ⇌ 2-methylbutanol [extracellular] | several | - | - | -
2-methylbutanal transport | 2-methylbutanal [cytoplasm] ⇌ 2-methylbutanal [extracellular] | several | - | - | -
2-methylpropanal transport | isobutyraldehyde [cytoplasm] ⇌ isobutyraldehyde [extracellular] | several | - | - | -
2-phenylethanol transport | 2-phenylethanol [extracellular] ⇌ 2-phenylethanol [cytoplasm] | several | - | - | -
3-methyl-oxopentanoate trasport | (S)-3-methyl-2-oxopentanoate [extracellular] ⇌ (S)-3-methyl-2-oxopentanoate [cytoplasm] | several | - | - | -
3-methylbutanal transport | 3-methylbutanal [cytoplasm] ⇌ 3-methylbutanal [extracellular] | several | - | - | -
4-aminobenzoate transport | 4-aminobenzoate [cytoplasm] ⇌ 4-aminobenzoate [extracellular] | several | - | - | -
7,8-diaminononanoate transport | 7,8-diaminononanoate [extracellular] ⇌ 7,8-diaminononanoate [cytoplasm] | several | - | - | -
acetaldehyde transport | acetaldehyde [extracellular] ⇌ acetaldehyde [cytoplasm] | several | - | - | -
citrate transport | citrate [extracellular] ⇌ citrate [cytoplasm] | several | - | - | -
CO2 transport | CO2 [cytoplasm] ⇌ CO2 [extracellular] | several | - | - | -
D-glucosamine 6-phosphate uniport | alpha-D-glucosamine 6-phosphate [extracellular] ⇌ alpha-D-glucosamine 6-phosphate [cytoplasm] | several | - | - | -
deoxyadenosine transport | 2'-deoxyadenosine [extracellular] → 2'-deoxyadenosine [cytoplasm] | several | - | - | -
deoxycytidine transport | deoxycytidine [extracellular] → deoxycytidine [cytoplasm] | several | - | - | -
deoxyguanosine transport | 2'-deoxyguanosine [extracellular] → 2'-deoxyguanosine [cytoplasm] | several | - | - | -
deoxyinosine transport | 2'-deoxyinosine [extracellular] → 2'-deoxyinosine [cytoplasm] | several | - | - | -
deoxyuridine transport | 2'-deoxyuridine [extracellular] → 2'-deoxyuridine [cytoplasm] | several | - | FUI1 [YBL042C] | -
dTTP uniport | dTTP [extracellular] ⇌ dTTP [cytoplasm] | several | - | - | -
ethanol transport | ethanol [cytoplasm] ⇌ ethanol [extracellular] | several | - | - | -
myristate (n-C14:0) transport | myristate [extracellular] ⇌ myristate [cytoplasm] | several | - | - | -
formate transport | fumarate [extracellular] ⇌ fumarate [cytoplasm] | several | - | - | -
glycoaldehyde transport | glycolaldehyde [extracellular] ⇌ glycolaldehyde [cytoplasm] | several | - | - | -
guanosine transport | guanosine [extracellular] → guanosine [cytoplasm] | several | - | - | -
H+ diffusion | H+ [extracellular] → H+ [cytoplasm] | several | - | - | -
hypoxanthine transport | hypoxanthine [extracellular] ⇌ hypoxanthine [cytoplasm] | several | - | - | -
indole-3-acetaldehyde transport | indol-3-ylacetaldehyde [cytoplasm] ⇌ indol-3-ylacetaldehyde [extracellular] | several | - | - | -
inosine transport | inosine [extracellular] → inosine [cytoplasm] | several | - | - | -
isoamyl alcohol transport | isoamylol [cytoplasm] ⇌ isoamylol [extracellular] | several | - | - | -
isobutyl alcohol transport | isobutanol [cytoplasm] ⇌ isobutanol [extracellular] | several | - | - | -
L-arabinitol transport | L-arabinitol [extracellular] ⇌ L-arabinitol [cytoplasm] | several | - | - | -
L-homoserine transport | L-homoserine [extracellular] ⇌ L-homoserine [cytoplasm] | several | - | - | -
L-malate transport | (S)-malate [extracellular] ⇌ (S)-malate [cytoplasm] | several | - | - | -
alpha-ketoglutarate/malate transporter | (S)-malate [extracellular] + 2-oxoglutarate [cytoplasm] ⇌ (S)-malate [cytoplasm] + 2-oxoglutarate [extracellular] | several | - | - | -
2-oxoglutarate transport | 2-oxoglutarate [extracellular] ⇌ 2-oxoglutarate [cytoplasm] | several | - | - | -
L-sorbose transport | L-sorbose [extracellular] ⇌ L-sorbose [cytoplasm] | several | - | HXT15 [YDL245C] or HXT7 [YDR342C] or HXT6 [YDR343C] or HXT3 [YDR345C] or HXT13 [YEL069C] or HXT10 [YFL011W] or HXT4 [YHR092C] or HXT5 [YHR096C] or HXT8 [YJL214W] or HXT9 [YJL219W] or HXT16 [YJR158W] or HXT17 [YNR072W] or HXT11 [YOL156W] | -
NMN transport | NMN [extracellular] → NMN [cytoplasm] | several | - | - | -
O2 transport | oxygen [extracellular] ⇌ oxygen [cytoplasm] | several | - | - | -
oxaloacetate transport | oxaloacetate [cytoplasm] ⇌ oxaloacetate [extracellular] | several | - | - | -
PAP uniport | adenosine 3',5'-bismonophosphate [extracellular] ⇌ adenosine 3',5'-bismonophosphate [cytoplasm] | several | - | - | -
phenylacetaldehyde transport | phenylacetaldehyde [cytoplasm] ⇌ phenylacetaldehyde [extracellular] | several | - | - | -
succinate transport | succinate [extracellular] ⇌ succinate [cytoplasm] | several | - | - | -
thymidine transport | thymidine [extracellular] ⇌ thymidine [cytoplasm] | several | - | - | -
tryptophol transport | tryptophol [cytoplasm] ⇌ tryptophol [extracellular] | several | - | - | -
xanthine transport | 9H-xanthine [extracellular] ⇌ 9H-xanthine [cytoplasm] | several | - | - | -
xanthosine transport | xanthosine [extracellular] → xanthosine [cytoplasm] | several | - | - | -
14-demethyllanosterol transport | 14-demethyllanosterol [extracellular] ⇌ 14-demethyllanosterol [cytoplasm] | several | - | - | -
ergosta-5,7,22,24(28)-tetraen-3beta-ol transport | ergosta-5,7,22,24(28)-tetraen-3beta-ol [extracellular] ⇌ ergosta-5,7,22,24(28)-tetraen-3beta-ol [cytoplasm] | several | - | - | -
octanoate (n-C8:0) transport | octanoate [extracellular] ⇌ octanoate [cytoplasm] | several | - | - | -
decanoate (n-C10:0) transport | decanoate [extracellular] ⇌ decanoate [cytoplasm] | several | - | - | -
Sodium transport ATPase 5 (EC 3.6.3.7) | ATP [cytoplasm] + H2O [cytoplasm] + sodium [cytoplasm] → ADP [cytoplasm] + H+ [cytoplasm] + phosphate [cytoplasm] + sodium [extracellular] | several | 3.6.3.7 | ENA5 [YDR038C] or ENA2 [YDR039C] or ENA1 [YDR040C] | -
Broad-range acid phosphatase DET1 (EC 3.1.3.-) (Decreased ergosterol transport protein 1) | ATP [cytoplasm] + H2O [cytoplasm] + sterols [extracellular] ⇌ ADP [cytoplasm] + H+ [cytoplasm] + phosphate [cytoplasm] + sterols [cytoplasm] | several | 3.1.3.- | DET1 [YDR051C] or YOL075C | -
Protein PNS1 (pH nine-sensitive protein 1) | choline [cytoplasm] ⇌ choline [extracellular] | several | - | PNS1 [YOR161C] | -
glycerol 2-phosphate(2-) transport | glycerol 2-phosphate(2-) [extracellular] ⇌ glycerol 2-phosphate(2-) [cytoplasm] | several | - | - | -
L-Threonine phosphate transport in via proton symport | H+ [extracellular] + O-phospho-L-threonine [extracellular] ⇌ H+ [cytoplasm] + O-phospho-L-threonine [cytoplasm] | several | - | - | -
Guanosine transport via proton symport | H+ [extracellular] + guanosine 2'-monophosphate [extracellular] ⇌ H+ [cytoplasm] + guanosine 2'-monophosphate [cytoplasm] | several | - | - | -
Guanosine transport via proton symport(for 3'-GMP) | H+ [extracellular] + 3'-GMP [extracellular] ⇌ H+ [cytoplasm] + 3'-GMP [cytoplasm] | several | - | - | -
2-Phosphoglycolate transport in/out via proton symport | H+ [extracellular] + 2-phosphoglycolate [extracellular] ⇌ H+ [cytoplasm] + 2-phosphoglycolate [cytoplasm] | several | - | - | -
cysteamine S-phosphate transport via proton symport | cysteamine S-phosphate [extracellular] ⇌ cysteamine S-phosphate [cytoplasm] | several | - | - | -
2-aminobutyrate transport | H+ [extracellular] + 2-aminobutanoate [extracellular] ⇌ H+ [cytoplasm] + 2-aminobutanoate [cytoplasm] | several | - | - | -
Uridine 2'-phosphate transport in via proton symport | H+ [extracellular] + uridine 2'-phosphate [extracellular] ⇌ H+ [cytoplasm] + uridine 2'-phosphate [cytoplasm] | several | - | - | -
3'-UMP transport in via proton symport | H+ [extracellular] + 3'-UMP [extracellular] ⇌ H+ [cytoplasm] + 3'-UMP [cytoplasm] | several | - | - | -
Gly-Met transport via proton symport | H+ [extracellular] + Gly-Met [extracellular] ⇌ H+ [cytoplasm] + Gly-Met [cytoplasm] | several | - | DAL5 [YJR152W] or PTR2 [YKR093W] | -
N-phosphocreatine transport | H+ [extracellular] + N-phosphocreatine [extracellular] ⇌ H+ [cytoplasm] + N-phosphocreatine [cytoplasm] | several | - | - | -
creatinine transport | H+ [extracellular] + creatinine [extracellular] ⇌ H+ [cytoplasm] + creatinine [cytoplasm] | several | - | - | -
L-arginine phosphate transport in/out via proton symport | H+ [extracellular] + N(omega)-phospho-L-arginine [extracellular] ⇌ H+ [cytoplasm] + N(omega)-phospho-L-arginine [cytoplasm] | several | - | - | -
Tripolyphosphate transport in via proton symport | H+ [extracellular] + triphosphate [extracellular] ⇌ H+ [cytoplasm] + triphosphate [cytoplasm] | several | - | - | -
Cytidine- 2'- Monophosphate transport in via proton symport | H+ [extracellular] + cytidine 2'-phosphate [extracellular] ⇌ H+ [cytoplasm] + cytidine 2'-phosphate [cytoplasm] | several | - | - | -
2',3'-Cyclic UMP transport in via proton symport | H+ [extracellular] + 2',3'-cyclic UMP [extracellular] ⇌ H+ [cytoplasm] + 2',3'-cyclic UMP [cytoplasm] | several | - | - | -
3-Sulfino-L-alanine transport via proton antiport | H+ [extracellular] + 3-sulfino-L-alanine [extracellular] ⇌ H+ [cytoplasm] + 3-sulfino-L-alanine [cytoplasm] | several | - | - | -
3AMP transport via diffusion (extracellular to periplasm) | 3'-AMP [extracellular] ⇌ 3'-AMP [cytoplasm] | several | - | - | -
Palatinose transport in via proton symport | H+ [extracellular] + 6-O-alpha-D-glucopyranosyl-D-fructofuranose [extracellular] ⇌ H+ [cytoplasm] + 6-O-alpha-D-glucopyranosyl-D-fructofuranose [cytoplasm] | several | - | - | -
Acetylcysteine transport via proton symport | H+ [extracellular] + N-acetyl-L-cysteine [extracellular] ⇌ H+ [cytoplasm] + N-acetyl-L-cysteine [cytoplasm] | several | - | - | -
etrathionate transport via diffusion | tetrathionate [extracellular] ⇌ tetrathionate [cytoplasm] | several | - | - | -
5-Dehydro-D-gluconate transport via proton symport | H+ [extracellular] + 5-dehydro-D-gluconate [extracellular] ⇌ H+ [cytoplasm] + 5-dehydro-D-gluconate [cytoplasm] | several | - | - | -
ala-L-asp-L transport via proton symport | H+ [extracellular] + Ala-Asp [extracellular] ⇌ H+ [cytoplasm] + Ala-Asp [cytoplasm] | several | - | DAL5 [YJR152W] or PTR2 [YKR093W] | -
2',3'-Cyclic CMP transport in via proton symport | H+ [extracellular] + 2',3'-cyclic CMP [extracellular] ⇌ H+ [cytoplasm] + 2',3'-cyclic CMP [cytoplasm] | several | - | - | -
Methanol diffusion | methanol [cytoplasm] → methanol [extracellular] | several | - | - | -
alpha-Methyl-D-glucoside transport via proton symport | H+ [extracellular] + methyl alpha-D-glucopyranoside [extracellular] ⇌ H+ [cytoplasm] + methyl alpha-D-glucopyranoside [cytoplasm] | several | - | - | -
D-tagatose uptake via diffusion | D-tagatose [extracellular] ⇌ D-tagatose [cytoplasm] | several | - | HXT15 [YDL245C] or HXT7 [YDR342C] or HXT6 [YDR343C] or HXT3 [YDR345C] or HXT13 [YEL069C] or HXT10 [YFL011W] or HXT4 [YHR092C] or HXT1 [YHR094C] or HXT5 [YHR096C] or HXT8 [YJL214W] or HXT9 [YJL219W] or HXT16 [YJR158W] or HXT2 [YMR011W] or HXT17 [YNR072W] or HXT11 [YOL156W] | -
Ala-Gln transport via proton symport | H+ [extracellular] + Ala-Gln [extracellular] ⇌ H+ [cytoplasm] + Ala-Gln [cytoplasm] | several | - | DAL5 [YJR152W] or PTR2 [YKR093W] | -
Ala-Thr transport via proton symport (extracellular to cytosol) | H+ [extracellular] + Ala-Thr [extracellular] ⇌ H+ [cytoplasm] + Ala-Thr [cytoplasm] | several | - | DAL5 [YJR152W] or PTR2 [YKR093W] | -
Gly-Asn transport via proton symport (extracellular to cytosol) | H+ [extracellular] + Gly-Asn [extracellular] ⇌ H+ [cytoplasm] + Gly-Asn [cytoplasm] | several | - | DAL5 [YJR152W] or PTR2 [YKR093W] | -
glycerol 1-phosphate transport | glycerol 1-phosphate [extracellular] ⇌ glycerol 1-phosphate [cytoplasm] | several | - | - | -
D-O-Phosphoserine transport in/out via proton symport | H+ [extracellular] + O-phosphonatooxy-D-serine(2-) [extracellular] ⇌ H+ [cytoplasm] + O-phosphonatooxy-D-serine(2-) [cytoplasm] | several | - | - | -
L-alanyl-L-glutamate transport in via proton symport | H+ [extracellular] + Ala-Glu [extracellular] ⇌ H+ [cytoplasm] + Ala-Glu [cytoplasm] | several | - | DAL5 [YJR152W] or PTR2 [YKR093W] | -
L-Cysteate transport via proton symport | H+ [extracellular] + L-cysteate [extracellular] ⇌ H+ [cytoplasm] + L-cysteate [cytoplasm] | several | - | - | -
2-Hydroxyethanesulfonate transport via proton symport | H+ [extracellular] + 2-hydroxyethane-1-sulfonate [extracellular] ⇌ H+ [cytoplasm] + 2-hydroxyethane-1-sulfonate [cytoplasm] | several | - | - | -
3-Oxalomalate transport via proton symport | H+ [extracellular] + 3-oxalomalate(3-) [extracellular] ⇌ H+ [cytoplasm] + 3-oxalomalate(3-) [cytoplasm] | several | - | - | -
Gly-Gln transport via proton symport | H+ [extracellular] + Gly-Gln [extracellular] ⇌ H+ [cytoplasm] + Gly-Gln [cytoplasm] | several | - | DAL5 [YJR152W] or PTR2 [YKR093W] | -
N-Acetylmethionine transport via proton symport | H+ [extracellular] + N(alpha)-acetyl-L-methionine [extracellular] ⇌ H+ [cytoplasm] + N(alpha)-acetyl-L-methionine [cytoplasm] | several | - | - | -
Phosphotyrosine transport via proton symport | H+ [extracellular] + O(4)-phospho-L-tyrosine [extracellular] ⇌ H+ [cytoplasm] + O(4)-phospho-L-tyrosine [cytoplasm] | several | - | - | -
Ala-His transport via proton symport | H+ [extracellular] + Ala-His [extracellular] ⇌ H+ [cytoplasm] + Ala-His [cytoplasm] | several | - | DAL5 [YJR152W] or PTR2 [YKR093W] | -
thymidine 3-monophosphate transport | thymidine 3'-monophosphate [extracellular] ⇌ thymidine 3'-monophosphate [cytoplasm] | several | - | - | -
thymidine 5-monophosphate transport | thymidine 5'-monophosphate [extracellular] ⇌ thymidine 5'-monophosphate [cytoplasm] | several | - | - | -
Gly-Glu transport via proton symport (extracellular to cytosol) | H+ [extracellular] + Gly-Glu [extracellular] ⇌ H+ [cytoplasm] + Gly-Glu [cytoplasm] | several | - | DAL5 [YJR152W] or PTR2 [YKR093W] | -
23cGMP transport via diffusion (extracellular to periplasm) | 2',3'-cyclic GMP [extracellular] ⇌ 2',3'-cyclic GMP [cytoplasm] | several | - | - | -
D-Glycerate 2-phosphate transport in/out via proton symport | H+ [extracellular] + 2-phospho-D-glyceric acid [extracellular] ⇌ 2-phospho-D-glyceric acid [cytoplasm] + H+ [cytoplasm] | several | - | - | -
3-Phospho-D-glycerate transport in/out via proton symport | H+ [extracellular] + 3-phosphonato-D-glycerate(3-) [extracellular] ⇌ 3-phosphonato-D-glycerate(3-) [cytoplasm] + H+ [cytoplasm] | several | - | - | -
D-glucose 1-phosphate transport via diffusion | D-glucose 1-phosphate [extracellular] ⇌ D-glucose 1-phosphate [cytoplasm] | several | - | - | -
carbamoyl phosphate nuclear transport via diffusion | carbamoyl phosphate [extracellular] ⇌ carbamoyl phosphate [cytoplasm] | several | - | - | -
Met-Ala transport via proton symport (extracellular to cytosol) | H+ [extracellular] + Met-Ala [extracellular] ⇌ H+ [cytoplasm] + Met-Ala [cytoplasm] | several | - | DAL5 [YJR152W] or PTR2 [YKR093W] | -
O-Phospho-L-serine transport in via proton symport | H+ [extracellular] + 3-phospho-serine [extracellular] ⇌ 3-phospho-serine [cytoplasm] + H+ [cytoplasm] | several | - | - | -
GMP transport via proton symport | H+ [extracellular] + GMP [extracellular] ⇌ GMP [cytoplasm] + H+ [cytoplasm] | several | - | - | -
myo-inositol phosphate transport via diffusion (extracellular to periplasm) | myo-inositol hexakisphosphate [extracellular] ⇌ myo-inositol hexakisphosphate [cytoplasm] | several | - | - | -
D-glucose 6-phosphate transport | D-glucose 6-phosphate [extracellular] ⇌ D-glucose 6-phosphate [cytoplasm] | several | - | - | -
UMP transport | UMP [extracellular] ⇌ UMP [cytoplasm] | several | - | - | -
Phosphoenolpyruvate transport in via proton symport | H+ [extracellular] + phosphoenolpyruvate [extracellular] ⇌ H+ [cytoplasm] + phosphoenolpyruvate [cytoplasm] | several | - | - | -
Mannose 6-phosphate transport via diffusion (extracellular to periplasm) | D-mannose 6-phosphate [extracellular] ⇌ D-mannose 6-phosphate [cytoplasm] | several | - | - | -
6-Phospho-D-gluconate transport in/out via proton symport | H+ [extracellular] + 6-phospho-D-gluconate [extracellular] ⇌ 6-phospho-D-gluconate [cytoplasm] + H+ [cytoplasm] | several | - | - | -
MAN1P transport in/out via proton symport | H+ [extracellular] + D-mannose 1-phosphate [extracellular] ⇌ D-mannose 1-phosphate [cytoplasm] + H+ [cytoplasm] | several | - | - | -
Pyrophosphate transport in via proton symport | 2 H+ [extracellular] + diphosphate [extracellular] ⇌ diphosphate [cytoplasm] + 2 H+ [cytoplasm] | several | - | - | -
Choline phosphate intracellular transport | choline phosphate [extracellular] ⇌ choline phosphate [cytoplasm] | several | - | - | -
thiosulfate transport | thiosulfate [extracellular] ⇌ thiosulfate [cytoplasm] | several | - | - | -
AMP transport in/out via proton symport | H+ [extracellular] + AMP [extracellular] ⇌ AMP [cytoplasm] + H+ [cytoplasm] | several | - | - | -
23cAMP transport via diffusion (extracellular to periplasm) | 2',3'-cyclic AMP [extracellular] ⇌ 2',3'-cyclic AMP [cytoplasm] | several | - | - | -
Adenosine- 2'-Monophosphate transport in via proton symport | H+ [extracellular] + adenosine 2'-phosphate [extracellular] ⇌ adenosine 2'-phosphate [cytoplasm] + H+ [cytoplasm] | several | - | - | -
CMP transport in/out via proton symport | H+ [extracellular] + CMP [extracellular] ⇌ CMP [cytoplasm] + H+ [cytoplasm] | several | - | - | -
D-glucosamine transport via diffusion (extracellular to periplasm) | D-Glucosamine [extracellular] ⇌ D-Glucosamine [cytoplasm] | several | - | - | -
Dihydroxyacetone transport via facilitated diffusion | glycerone [extracellular] ⇌ glycerone [cytoplasm] | several | - | - | -
Ala-Leu transport via proton symport (extracellular to cytosol) | H+ [extracellular] + Ala-Leu [extracellular] ⇌ H+ [cytoplasm] + Ala-Leu [cytoplasm] | several | - | DAL5 [YJR152W] or PTR2 [YKR093W] | -
L-alanylglycine transport via proton antiport | H+ [extracellular] + Ala-Gly [extracellular] ⇌ H+ [cytoplasm] + Ala-Gly [cytoplasm] | several | - | DAL5 [YJR152W] or PTR2 [YKR093W] | -
N-acetyl-L-glutamate transport | N-acetyl-L-glutamate [extracellular] ⇌ N-acetyl-L-glutamate [cytoplasm] | several | - | - | -
Lipoamide transport via proton symport | H+ [extracellular] + lipoamide [extracellular] ⇌ H+ [cytoplasm] + lipoamide [cytoplasm] | several | - | - | -
L-methionine S-oxide transport via diffusion (extracellular) | L-Methionine S-oxide [extracellular] ⇌ L-Methionine S-oxide [cytoplasm] | several | - | - | -
Cysteamine transport via proton antiport | H+ [extracellular] + cysteamine [extracellular] ⇌ H+ [cytoplasm] + cysteamine [cytoplasm] | several | - | - | -
Ca(2+) transport | H+ [extracellular] + Ca(2+) [extracellular] ⇌ H+ [cytoplasm] + Ca(2+) [cytoplasm] | several | - | SMF1 [YOL122C] | -
chloride transport | chloride [extracellular] ⇌ chloride [cytoplasm] | several | - | BOR1 [YNL275W] | -
Cu2(+) transport | H+ [extracellular] + Cu2(+) [extracellular] ⇌ H+ [cytoplasm] + Cu2(+) [cytoplasm] | several | - | SMF1 [YOL122C] | -
Mn(2+) transport | H+ [extracellular] + Mn(2+) [extracellular] ⇌ H+ [cytoplasm] + Mn(2+) [cytoplasm] | several | - | ALR1 [YOL130W] | -
Zn(2+) transport | H+ [extracellular] + Zn(2+) [extracellular] ⇌ H+ [cytoplasm] + Zn(2+) [cytoplasm] | several | - | ZRT1 [YGL255W] or ZRT2 [YLR130C] | -
Mg(2+) transport | H+ [extracellular] + Mg(2+) [extracellular] ⇌ H+ [cytoplasm] + Mg(2+) [cytoplasm] | several | - | HIP1 [YGR191W] or ALR1 [YOL130W] | -
ethyl hexanoate transport | ethyl hexanoate [cytoplasm] ⇌ ethyl hexanoate [extracellular] | several | - | - | -
ethyl octanoate transport | ethyl octanoate [cytoplasm] ⇌ ethyl octanoate [extracellular] | several | - | - | -
ethyl butanoate transport | ethyl butanoate [cytoplasm] ⇌ ethyl butanoate [extracellular] | several | - | - | -
hexyl acetate transport | hexyl acetate [cytoplasm] → hexyl acetate [extracellular] | several | - | - | -
ethyl decanoate transport | ethyl decanoate [cytoplasm] → ethyl decanoate [extracellular] | several | - | - | -
propanal transport, cytosol | propanal [cytoplasm] ⇌ propanal [extracellular] | several | - | - | -
1-propyl alcohol transport, cytosol | propanol [cytoplasm] ⇌ propanol [extracellular] | several | - | - | -
methional transport, cytosol | methional [cytoplasm] ⇌ methional [extracellular] | several | - | - | -
methionol transport, cytosol | methionol [cytoplasm] ⇌ methionol [extracellular] | several | - | - | -
(4-hydroxyphenyl)acetaldehyde transport, cytosol | (4-hydroxyphenyl)acetaldehyde [cytoplasm] ⇌ (4-hydroxyphenyl)acetaldehyde [extracellular] | several | - | - | -
tyrosol transport, cytosol | tyrosol [cytoplasm] ⇌ tyrosol [extracellular] | several | - | - | -
tyrosyl acetate transport | tyrosyl acetate [cytoplasm] → tyrosyl acetate [extracellular] | several | - | - | -
methionyl acetate transport | methionyl acetate [cytoplasm] → methionyl acetate [extracellular] | several | - | - | -
propyl acetate transport | propyl acetate [cytoplasm] → propyl acetate [extracellular] | several | - | - | -
ethyl-(2S)-lactate transport | ethyl (2S)-lactate [cytoplasm] ⇌ ethyl (2S)-lactate [extracellular] | several | - | - | -
ethyl-(2R)-lactate transport | ethyl (2R)-lactate [cytoplasm] ⇌ ethyl (2R)-lactate [extracellular] | several | - | - | -
diethyl-succinate transport | diethyl succinate [cytoplasm] ⇌ diethyl succinate [extracellular] | several | - | - | -
monoethyl-succinate transport | monoethyl succinate [cytoplasm] ⇌ monoethyl succinate [extracellular] | several | - | - | -
ethyl-benzoate transport | ethyl benzoate [cytoplasm] ⇌ ethyl benzoate [extracellular] | several | - | - | -
ethyl-pyruvate transport | ethyl pyruvate [cytoplasm] ⇌ ethyl pyruvate [extracellular] | several | - | - | -
benzyl-acetate transport | benzyl acetate [cytoplasm] ⇌ benzyl acetate [extracellular] | several | - | - | -
ethyl-isobutyrate transport | ethyl isobutyrate [cytoplasm] ⇌ ethyl isobutyrate [extracellular] | several | - | - | -
ethyl-2-methylbutyrate transport | ethyl 2-methylbutyrate [cytoplasm] ⇌ ethyl 2-methylbutyrate [extracellular] | several | - | - | -

Subsystem: Transport [c, e]